# Glycerolipid metabolism - Streptococcus dysgalactiae subsp. equisimilis ATCC 12394
KEGG pathway sdg00561
Organism: Streptococcus dysgalactiae subsp. equisimilis ATCC 12394 (Prokaryotes > Bacteria > Bacilli > Streptococcus)
Derived from the reference map by orthology, which does not show that the pathway is active here.
Class: Metabolism > Lipid metabolism

## Reactions
1-Acyl-sn-glycerol 3-phosphate => Phosphatidate. Phosphatidate + CoA <=> 1-Acyl-sn-glycerol 3-phosphate + Acyl-CoA (R02241, EC 2.3.1.51). Catalysed by 1-acyl-sn-glycerol-3-phosphate acyltransferase: SDE12394_07560.
Glycerol => sn-Glycerol 3-phosphate. ATP + Glycerol <=> ADP + sn-Glycerol 3-phosphate (R00847, EC 2.7.1.30). Catalysed by glycerol kinase: glpK (SDE12394_08705).
Acyl phosphate + sn-Glycerol 3-phosphate => 1-Acyl-sn-glycerol 3-phosphate. Acyl phosphate + sn-Glycerol 3-phosphate <=> 1-Acyl-sn-glycerol 3-phosphate + Orthophosphate (R12241, EC 2.3.1.275). Catalysed by acyl phosphate:glycerol-3-phosphate acyltransferase: SDE12394_06160.
1,2-Diacyl-sn-glycerol => Phosphatidate. ATP + 1,2-Diacyl-sn-glycerol <=> ADP + Phosphatidate (R02240, EC 2.7.1.107). Catalysed by diacylglycerol kinase (ATP): SDE12394_03850.
1,2-Diacyl-sn-glycerol => 1,2-Diacyl-3-alpha-D-glucosyl-sn-glycerol. UDP-glucose + 1,2-Diacyl-sn-glycerol <=> UDP + 1,2-Diacyl-3-alpha-D-glucosyl-sn-glycerol (R10850, EC 2.4.1.337). Catalysed by 1,2-diacylglycerol 3-alpha-glucosyltransferase: SDE12394_02765.
1,2-Diacyl-3-alpha-D-glucosyl-sn-glycerol => alpha-Kojibiosyldiacylglycerol. UDP-glucose + 1,2-Diacyl-3-alpha-D-glucosyl-sn-glycerol <=> UDP + alpha-Kojibiosyldiacylglycerol (R05164, EC 2.4.1.208). Catalysed by 1,2-diacylglycerol-3-alpha-glucose alpha-1,2-glucosyltransferase: SDE12394_02760.
Glycerol <=> Glycerone. Glycerol + NAD+ <=> Glycerone + NADH + H+ (R01034, EC 1.1.1.6). Catalysed by glycerol dehydrogenase: gldA (SDE12394_00720).
Glycerone => Glycerone phosphate. Phosphoenolpyruvate + Glycerone <=> Pyruvate + Glycerone phosphate (R01012, EC 2.7.1.121). Catalysed by phosphoenolpyruvate---glycerone phosphotransferase subunit DhaK: SDE12394_02800; phosphoenolpyruvate---glycerone phosphotransferase subunit DhaL: SDE12394_02805; phosphoenolpyruvate---glycerone phosphotransferase subunit DhaM: SDE12394_02810.
Acyl-[acyl-carrier protein] => Acyl phosphate. Acyl-[acyl-carrier protein] + Orthophosphate <=> Acyl phosphate + Acyl-carrier protein (R12240, EC 2.3.1.274). Catalysed by phosphate acyltransferase: SDE12394_00110.
